One subsystem of Path2Models BMID000000142526, a genome-scale metabolic model of Streptococcus agalactiae serotype Ia (strain GD201008-001): 2 reactions and 2 genes.
The model assigns no subsystems; reactions are grouped by the KEGG pathway of their KEGG reaction, so a group may be only a fragment of its pathway. Arrows are two-way because the pipeline did not curate directions.

1. acetaldehyde:NAD+ oxidoreductase (CoA-acetylating), EC 1.2.1.10
   H(+) + NADH(2-) + acetyl-CoA(4-) <=> CoA + acetaldehyde + NAD(+)  (intracellular)
   Genes: A964_0052
   KEGG R00228

2. 2-Hydroxy-5-methyl-cis,cis-muconate 2-Oxo-5-methyl-cis-muconate isomerase, EC 5.3.2.-
   2-Hydroxy-5-methyl-cis,cis-muconate <=> 5-methyl-2-oxo-3-hexene-1,6-dioate  (intracellular)
   Genes: A964_1051
   KEGG R05389

Genes: A964_0052, A964_1051

Subsystem: Xylene degradation